Butanoate metabolism in an organism or community that the file does not name
Subsystem of SRR9222043.asm1 (Gibbons-Lab/2021_microbiome_course_data), a genome-scale metabolic model of an organism or community that the file does not name. It holds 12 reactions and 5 genes.
The model file names no subsystems; reactions are grouped by the subsystem or pathway that their identifiers have in BiGG, VMH, KEGG or MetaCyc, so a group may be only a fragment of its pathway.

reaction | equation | compartment | EC | gene rule | PMID
AAAN | Acetaldehyde + Acetyl-CoA + H+ + NADH <-> S-acetoin + CoA + NAD+ | cytosol | - | - | -
ACTD_1 | Diacetyl + NADH + H+ -> R Acetoin + NAD+ | cytosol | - | k141_118_6 | -
Alcohol dehydrogenase (butanol) NADP depnedent | Butanol + NADP+ -> Butanal + H+ + NADPH | cytosol | 1.1.1.-, 1.1.1.1, 1.1.1.188, 1.1.1.2, 1.1.1.21 | k141_3_15 | -
Butanol synthase | Butanal + H+ + NADH <-> 1-Butanol + NAD+ | cytosol | 1.1.1.- | k141_166_107 or k141_3_15 or k141_8_19 | -
Butanol synthase (NADPH) | Butanal + H+ + NADPH -> 1-Butanol + NADP+ | cytosol | 1.1.1.-, 1.1.1.1, 1.1.1.188, 1.1.1.2, 1.1.1.21 | k141_3_15 | -
3-HYDROXYBUTYRATE-DEHYDROGENASE-RXN | (R)-3-Hydroxybutanoate + NAD+ <-> Acetoacetate + H+ + NADH | cytosol | 1.1.1.30 | - | -
BNOCA | Butanoyl-CoA + H+ + NADPH -> Butanal + CoA + NADP+ | cytosol | - | k141_3_15 | -
Butyryl-coA reductase (NADH) | Butanoyl-CoA + H+ + NADH -> Butanal + CoA + NAD+ | cytosol | 1.2.1.10, 1.2.1.57, 1.2.1.87 | k141_3_15 | -
Butyrate kinase | ATP + Butyrate (n-C4:0) <-> ADP + Butanoyl phosphate | cytosol | 2.7.2.7 | - | -
Phosphate butyryltransferase | Butanoyl-CoA + Phosphate <-> Butanoyl phosphate + CoA | cytosol | 2.3.1.19 | k141_175_6 | -
HCO3 equilibration reaction | CO2 + H2O <-> H+ + Bicarbonate | cytosol | 4.2.1.1 | none (spontaneous) | -
SAOR | Diacetyl + NADH + H+ -> S-acetoin + NAD+ | cytosol | - | k141_118_6 | -